One subsystem of Arnold2014_WT_Cntl_Loopless_Rmax (HAHerrmann/FluxSamplingCol0Fum2), a genome-scale metabolic model of Arabidopsis thaliana: 7 reactions and 8 genes.

- ATP + Acetylglutamate => ADP + Acetylglutamate 5-phosphate in the chloroplast. A-Glu kinase (EC 2.7.2.8), encoded by 6*(NAGK [AT3G57560]).
- NADPH + H+, proton + Acetylglutamate 5-phosphate => NADP+ + Acetylglutamate 5-semialdehyde + Orthophosphate in the chloroplast. A-GluP reductase (EC 1.2.1.38), encoded by AT2G19940.
- Glutamate + Acetylglutamate 5-semialdehyde => alpha-Ketoglutarate, 2-Oxoglutarate + Acetylornithine in the chloroplast. A-Orn transaminase (EC 2.6.1.11), encoded by WIN1 [AT1G80600].
- Glutamate + Acetylornithine => Acetylglutamate + Ornithine in the chloroplast. A-Orn:A-Glu acetyltransferase (EC 2.3.1.35), encoded by AT2G37500.
- Ornithine + H+, proton + Carbamoyl phosphate <=> Citrulline + Orthophosphate in the chloroplast. Orn carbamoyltransferase (EC 2.1.3.3), encoded by OTC [AT1G75330].
- ATP + Aspartate + Citrulline => Diphosphate, Pyrophosphate + Argininosuccinate + 3 H+, proton + Adenosine 5-phosphate in the chloroplast. Arg-SCA synthase (EC 6.3.4.5), encoded by AT4G24830.
- Argininosuccinate => Arginine + Fumarate in the chloroplast. Arg-SCA lyase (EC 4.3.2.1), encoded by AT5G10920.

Genes: 6*, NAGK, AT2G19940, WIN1, AT2G37500, OTC, AT4G24830, AT5G10920

Subsystem: arginine synthesis